One subsystem of SRR9275217.asm1 (Gibbons-Lab/2021_microbiome_course_data), a genome-scale metabolic model of an organism or community that the file does not name: 7 reactions and 3 genes.
The model file names no subsystems; reactions are grouped by the subsystem or pathway that their identifiers have in BiGG, VMH, KEGG or MetaCyc, so a group may be only a fragment of its pathway.

- D-Glucarate [extracellular space] <-> D-Glucarate [cytosol]. Transport by Glut-5 Transporter into Extracellular Space, no gene assigned.
- ATP + (R)-Glycerate -> 3-Phospho-D-glycerate + ADP + H+ in the cytosol. Glycerate kinase, encoded by k141_460_46.
- Sn-Glycero-3-phosphocholine + H2O -> Choline + Glycerol 3-phosphate + H+ in the extracellular space. Glycerophosphodiester phosphodiesterase (Glycerophosphocholine), encoded by k141_104_40.
- Glycerophosphoglycerol + H2O -> Glycerol 3-phosphate + Glycerol + H+ in the extracellular space. Glycerophosphodiester phosphodiesterase (Glycerophosphoethanolamine), encoded by k141_104_40.
- Glycerophosphoserine + H2O -> Glycerol 3-phosphate + H+ + L-Serine in the extracellular space. Glycerophosphodiester phosphodiesterase (Glycerophosphoserine), encoded by k141_104_40.
- Glycerophosphoglycerol [extracellular space] + H2O [cytosol] -> Glycerol 3-phosphate [cytosol] + Glycerol [cytosol] + H+ [cytosol]. Glycerophosphodiester phosphodiesterase (Glycerophosphoglycerol), encoded by k141_104_40.
- H2O + NAD+ <-> AMP + NMN + 2 H+ in the cytosol. NAD diphosphatase, peroxisomal, encoded by k141_149_76.

Subsystem: Lipid Metabolism